A KEGG organism pathway
Organism: Burkholderia pseudomallei A79A (Prokaryotes > Bacteria > Betaproteobacteria > Burkholderia) (part 2 of 3)
Derived from the reference map by orthology, which does not show that the pathway is active here.

[Reaction sequence 18 (genes listed for only part of it)]
4) (2S,4S)-4-Hydroxy-2,3,4,5-tetrahydrodipicolinate <=> 2,3,4,5-Tetrahydrodipicolinate. 2,3,4,5-Tetrahydrodipicolinate + NAD+ + H2O <=> (2S,4S)-4-Hydroxy-2,3,4,5-tetrahydrodipicolinate + NADH + H+ (R04198, EC 1.17.1.8). Catalysed by 4-hydroxy-tetrahydrodipicolinate reductase: dapB (X996_1214). Alternatively: 2,3,4,5-Tetrahydrodipicolinate + NADP+ + H2O <=> (2S,4S)-4-Hydroxy-2,3,4,5-tetrahydrodipicolinate + NADPH + H+ (R04199, EC 1.17.1.8). Catalysed by 4-hydroxy-tetrahydrodipicolinate reductase: dapB.
5) 2,3,4,5-Tetrahydrodipicolinate <=> LL-2,6-Diaminoheptanedioate. Reaction R07613. No gene is listed for this step.
6) LL-2,6-Diaminoheptanedioate <=> meso-2,6-Diaminoheptanedioate (R02735, EC 5.1.1.7). Catalysed by diaminopimelate epimerase: dapF (X996_501).
7) meso-2,6-Diaminoheptanedioate <=> L-Lysine. meso-2,6-Diaminoheptanedioate <=> L-Lysine + CO2 (R00451, EC 4.1.1.20). Catalysed by diaminopimelate decarboxylase: X996_191, X996_4814, lysA (X996_943).

[Reaction sequence 19 (genes listed for only part of it)]
1) Ammonia <=> L-Glutamine. ATP + L-Glutamate + Ammonia <=> ADP + Orthophosphate + L-Glutamine (R00253, EC 6.3.1.2). Catalysed by glutamine synthetase: X996_1829, glnA (X996_1848), X996_4631.
2) L-Glutamine <=> Carbamoyl phosphate. 2 ATP + L-Glutamine + HCO3- + H2O <=> 2 ADP + Orthophosphate + L-Glutamate + Carbamoyl phosphate (R00575, EC 6.3.5.5). Catalysed by carbamoyl-phosphate synthase large subunit: carB (X996_2853); carbamoyl-phosphate synthase small subunit: carA (X996_2855).
3) Carbamoyl phosphate <=> L-Citrulline. Carbamoyl phosphate + L-Ornithine <=> Orthophosphate + L-Citrulline (R01398, EC 2.1.3.3). Catalysed by ornithine carbamoyltransferase: argF (X996_2457), argF (X996_3333).
4) L-Citrulline <=> N-(L-Arginino)succinate. ATP + L-Citrulline + L-Aspartate <=> AMP + Diphosphate + N-(L-Arginino)succinate (R01954, EC 6.3.4.5). Catalysed by argininosuccinate synthase: argG (X996_2436), argG (X996_409).
5) N-(L-Arginino)succinate <=> L-Arginine. N-(L-Arginino)succinate <=> Fumarate + L-Arginine (R01086, EC 4.3.2.1). Catalysed by argininosuccinate lyase: X996_1953, X996_2430, argH (X996_2435), argH (X996_3194).
6) L-Arginine <=> CO2 + Ammonia. Reaction R13308. No gene is listed for this step.

[Reaction sequence 20 (genes listed for only part of it)]
1) D-Glucose 1-phosphate <=> ADP-glucose. Reaction R00948. No gene is listed for this step.
2) ADP-glucose <=> Amylose. Reaction R02421. No gene is listed for this step.
3) Amylose <=> Starch (R02110, EC 2.4.1.18). Catalysed by 1,4-alpha-glucan branching enzyme: glgB (X996_2803).
4) Starch <=> Maltodextrin. Starch + n H2O <=> (n+1) Maltodextrin (R11261, EC 3.2.1.68). Catalysed by isoamylase: glgX (X996_2804).
5) Maltodextrin <=> 1-alpha-D-[(1->4)-alpha-D-Glucosyl](n-1)-alpha-D-glucopyranoside (R01824, EC 5.4.99.15). Catalysed by (1->4)-alpha-D-glucan 1-alpha-D-glucosylmutase: treY (X996_2807).
6) 1-alpha-D-[(1->4)-alpha-D-Glucosyl](n-1)-alpha-D-glucopyranoside <=> alpha,alpha-Trehalose. 1-alpha-D-[(1->4)-alpha-D-Glucosyl](n-1)-alpha-D-glucopyranoside + H2O <=> alpha,alpha-Trehalose + Maltodextrin (R11256, EC 3.2.1.141). Catalysed by maltooligosyltrehalose trehalohydrolase: treZ (X996_2805).

[Reaction sequence 21 (genes listed for only part of it)]
1) Dimethylallyl diphosphate + Isopentenyl diphosphate <=> Geranyl diphosphate. Dimethylallyl diphosphate + Isopentenyl diphosphate <=> Diphosphate + Geranyl diphosphate (R01658, EC 2.5.1.1). Catalysed by farnesyl diphosphate synthase: X996_5777.
2) Geranyl diphosphate + Isopentenyl diphosphate <=> trans,trans-Farnesyl diphosphate. Geranyl diphosphate + Isopentenyl diphosphate <=> Diphosphate + trans,trans-Farnesyl diphosphate (R02003, EC 2.5.1.10). Catalysed by farnesyl diphosphate synthase: X996_5777.
3) trans,trans-Farnesyl diphosphate + Isopentenyl diphosphate <=> Geranylgeranyl diphosphate. Reaction R02061. No gene is listed for this step.

[Further reactions]
trans,trans-Farnesyl diphosphate <=> Presqualene diphosphate. 2 trans,trans-Farnesyl diphosphate <=> Diphosphate + Presqualene diphosphate (R00702, EC 2.5.1.21). Catalysed by farnesyl-diphosphate farnesyltransferase: X996_4894.
Presqualene diphosphate <=> Squalene. Presqualene diphosphate + NADPH + H+ <=> Diphosphate + Squalene + NADP+ (R02872, EC 2.5.1.21). Catalysed by farnesyl-diphosphate farnesyltransferase: X996_4894.
3-Oxo-OPC8-CoA <=> OPC6-CoA. OPC6-CoA + Acetyl-CoA <=> CoA + 3-Oxo-OPC8-CoA (R07891, EC 2.3.1.16). Catalysed by acetyl-CoA acyltransferase: X996_2130, X996_50.
3-Oxo-OPC6-CoA <=> OPC4-CoA. OPC4-CoA + Acetyl-CoA <=> CoA + 3-Oxo-OPC6-CoA (R07895, EC 2.3.1.16). Catalysed by acetyl-CoA acyltransferase: X996_2130, X996_50.
3-Oxo-OPC4-CoA <=> (+)-7-Isojasmonic acid CoA. (+)-7-Isojasmonic acid CoA + Acetyl-CoA <=> CoA + 3-Oxo-OPC4-CoA (R07899, EC 2.3.1.16). Catalysed by acetyl-CoA acyltransferase: X996_2130, X996_50.
Geranylgeranyl diphosphate <=> Prephytoene diphosphate. 2 Geranylgeranyl diphosphate <=> Diphosphate + Prephytoene diphosphate (R02065, EC 2.5.1.32). Catalysed by 15-cis-phytoene synthase: hpnD (X996_2087).
Prephytoene diphosphate <=> 15-cis-Phytoene. Prephytoene diphosphate <=> Diphosphate + 15-cis-Phytoene (R04218, EC 2.5.1.32). Catalysed by 15-cis-phytoene synthase: hpnD.
Acetyl-CoA <=> Acetoacetyl-CoA. 2 Acetyl-CoA <=> CoA + Acetoacetyl-CoA (R00238, EC 2.3.1.16, 2.3.1.9). Catalysed by acetyl-CoA C-acetyltransferase: X996_2130, X996_2241, X996_2247, X996_307, X996_615; acetyl-CoA acyltransferase: X996_2130, X996_50.
trans-Anhydromevalonate 5-phosphate <=> Isopentenyl phosphate. trans-Anhydromevalonate 5-phosphate <=> Isopentenyl phosphate + CO2 (R12895, EC 4.1.1.126). Catalysed by flavin prenyltransferase: X996_1049.
5-Methylphenazine-1-carboxylate <=> Pyocyanine. 5-Methylphenazine-1-carboxylate + NADH + Oxygen <=> Pyocyanine + NAD+ + CO2 + H2O (R11346, EC 1.14.13.218). Catalysed by 5-methylphenazine-1-carboxylate 1-monooxygenase: X996_5401.
Chorismate <=> Isochorismate (R01717, EC 5.4.4.2). Catalysed by salicylate biosynthesis isochorismate synthase: X996_3762.
2-Phosphoglycolate <=> Glycolate. 2-Phosphoglycolate + H2O <=> Glycolate + Orthophosphate (R01334, EC 3.1.3.18). Catalysed by phosphoglycolate phosphatase: gph (X996_1079), X996_1711.
Glycolate + Oxygen <=> Glyoxylate + Hydrogen peroxide (R00475, EC 1.1.3.15). Catalysed by glycolate dehydrogenase FAD-linked subunit: X996_1315; glycolate dehydrogenase FAD-binding subunit: X996_1314; glycolate dehydrogenase iron-sulfur subunit: X996_1313.
Hydrogen peroxide <=> Oxygen. 2 Hydrogen peroxide <=> Oxygen + 2 H2O (R00009, EC 1.11.1.6). Catalysed by catalase: X996_4232, X996_5290, X996_605.
Glyoxylate + L-Glutamate <=> 2-Oxoglutarate + Glycine. Glycine + 2-Oxoglutarate <=> Glyoxylate + L-Glutamate (R00372, EC 2.6.1.-). Catalysed by 2-aminoadipate transaminase: X996_3116, X996_3594.
Glycine <=> L-Serine. 5,10-Methylenetetrahydrofolate + Glycine + H2O <=> Tetrahydrofolate + L-Serine (R00945, EC 2.1.2.1). Catalysed by glycine hydroxymethyltransferase: X996_1401, glyA2 (X996_3726).
Hydroxypyruvate <=> D-Glycerate. D-Glycerate + NAD+ <=> Hydroxypyruvate + NADH + H+ (R01388, EC 1.1.1.81). Catalysed by glyoxylate/hydroxypyruvate/2-ketogluconate reductase: X996_1702, ghrB (X996_2285); glyoxylate/hydroxypyruvate reductase: X996_370.
Hydroxypyruvate <=> D-Glycerate. D-Glycerate + NADP+ <=> Hydroxypyruvate + NADPH + H+ (R01392, EC 1.1.1.79, 1.1.1.81). Catalysed by glyoxylate/hydroxypyruvate/2-ketogluconate reductase: X996_1702, ghrB; glyoxylate/hydroxypyruvate reductase: X996_370.
Glycine <=> Ammonia. Glycine + Tetrahydrofolate + NAD+ <=> 5,10-Methylenetetrahydrofolate + Ammonia + CO2 + NADH + H+ (R01221, EC 1.4.1.27). Catalysed by glycine cleavage system P protein (glycine dehydrogenase): gcvP (X996_748); dihydrolipoyl dehydrogenase: lpdA (X996_1868), lpdA (X996_2631), lpdA (X996_5231); glycine cleavage system T protein (aminomethyltransferase): gcvT (X996_750); glycine cleavage system H protein: gcvH (X996_749).
Demethylmenaquinol <=> Menaquinol. Demethylmenaquinol + S-Adenosyl-L-methionine <=> Menaquinol + S-Adenosyl-L-homocysteine (R09736, EC 2.1.1.163). Catalysed by demethylmenaquinone methyltransferase / 2-methoxy-6-polyprenyl-1,4-benzoquinol methylase: X996_63.
3,4-Dihydroxy-L-phenylalanine <=> 4,5-seco-Dopa. 3,4-Dihydroxy-L-phenylalanine + Oxygen <=> 4,5-seco-Dopa (R08836, EC 1.13.11.-). Catalysed by 4,5-DOPA dioxygenase extradiol: X996_1048.
D-Fructose 6-phosphate <=> D-Mannose 6-phosphate. D-Mannose 6-phosphate <=> D-Fructose 6-phosphate (R00772, EC 5.3.1.8). Catalysed by mannose-1-phosphate guanylyltransferase / mannose-6-phosphate isomerase: X996_1347, X996_5700, X996_96.
D-Mannose 6-phosphate <=> D-Mannose 1-phosphate (R01818, EC 5.4.2.8). Catalysed by phosphomannomutase / phosphoglucomutase: X996_1494.
D-Mannose 1-phosphate <=> GDP-mannose. GTP + D-Mannose 1-phosphate <=> Diphosphate + GDP-mannose (R00885, EC 2.7.7.13). Catalysed by mannose-1-phosphate guanylyltransferase / mannose-6-phosphate isomerase: X996_1347, X996_5700, X996_96.
L-Galactose <=> L-Galactono-1,4-lactone. L-Galactose + NAD+ <=> L-Galactono-1,4-lactone + NADH + H+ (R07675, EC 1.1.1.122). Catalysed by D-threo-aldose 1-dehydrogenase: pld1 (X996_3970).
Isopenicillin N <=> Penicillin N (R04147, EC 5.1.1.17). Catalysed by isopenicillin-N epimerase: X996_4060.
Tetracycline <=> Chlortetracycline. Tetracycline + FADH2 + Cl- + Oxygen + H+ <=> Chlortetracycline + FAD + 2 H2O (R11478, EC 1.14.19.49). Catalysed by tetracycline 7-halogenase / FADH2 O2-dependent halogenase: X996_4250, X996_5524.
Uroporphyrinogen III <=> Precorrin 2. 2 S-Adenosyl-L-methionine + Uroporphyrinogen III <=> 2 S-Adenosyl-L-homocysteine + Precorrin 2 (R03194, EC 2.1.1.107). Catalysed by uroporphyrin-III C-methyltransferase: cobA (X996_3239), cobA (X996_4448); uroporphyrinogen III methyltransferase / synthase: X996_3185.
Anthranilate <=> Anthraniloyl-CoA. ATP + Anthranilate + CoA <=> AMP + Diphosphate + Anthraniloyl-CoA (R00982, EC 6.2.1.32). Catalysed by 2-aminobenzoate-CoA ligase: X996_4621.
Anthraniloyl-CoA <=> 2-Methylquinolin-4-ol. Anthraniloyl-CoA + 2 Malonyl-CoA <=> 2-Methylquinolin-4-ol + 3 CO2 + 3 CoA (R12049, EC 2.3.1.-). Catalysed by acyl carrier protein: acpP (X996_1722), X996_789.
Indoleglycerol phosphate <=> Indole. Indoleglycerol phosphate <=> Indole + D-Glyceraldehyde 3-phosphate (R02340, EC 4.2.1.20). Catalysed by tryptophan synthase alpha chain: trpA; tryptophan synthase beta chain: trpB.
L-Methionine <=> S-Adenosyl-L-methionine. Orthophosphate + Diphosphate + S-Adenosyl-L-methionine <=> ATP + L-Methionine + H2O (R00177, EC 2.5.1.6). Catalysed by S-adenosylmethionine synthetase: metK (X996_499).
(2-Aminobenzoyl)acetyl-CoA <=> (2-Aminobenzoyl)acetate. (2-Aminobenzoyl)acetyl-CoA + H2O <=> (2-Aminobenzoyl)acetate + CoA (R11542, EC 3.1.2.32). Catalysed by 2-aminobenzoylacetyl-CoA thioesterase: X996_4617.
L-4-Hydroxyphenylglycine + L-Arginine + L-Serine <=> Nocardicin G. 5 ATP + 3 L-4-Hydroxyphenylglycine + L-Arginine + L-Serine + H2O <=> 5 AMP + 5 Diphosphate + Nocardicin G + L-4-Hydroxyphenylglycyl-L-arginine (R10880). Catalysed by MbtH protein: X996_2441, X996_2501, mbtH (X996_4471).
Phosphoenolpyruvate <=> 3-Phosphonopyruvate (R00661, EC 5.4.2.9). Catalysed by phosphoenolpyruvate phosphomutase: aepX (X996_3790), aepX (X996_4593).
3-Phosphonopyruvate <=> Phosphonoacetaldehyde. 3-Phosphonopyruvate <=> Phosphonoacetaldehyde + CO2 (R04053, EC 4.1.1.82). Catalysed by phosphonopyruvate decarboxylase: aepY (X996_3789), aepY (X996_4594).
Prephenate <=> L-Arogenate. Oxaloacetate + L-Arogenate <=> L-Aspartate + Prephenate (R01731, EC 2.6.1.57). Catalysed by aromatic-amino-acid transaminase: tyrB, X996_4753.
L-Arogenate <=> L-Phenylalanine. L-Arogenate <=> L-Phenylalanine + H2O + CO2 (R00691, EC 4.2.1.51, 4.2.1.91). Catalysed by cyclohexadienyl dehydratase: pheC; chorismate mutase / prephenate dehydratase: pheA.
3-Dehydroshikimate <=> 3,4-Dihydroxybenzoate. 3-Dehydroshikimate <=> 3,4-Dihydroxybenzoate + H2O (R01627, EC 4.2.1.118). Catalysed by 3-dehydroshikimate dehydratase: X996_4777.
L-Glutamate + L-Cysteine => gamma-L-Glutamyl-L-cysteine. ATP + L-Glutamate + L-Cysteine <=> ADP + Orthophosphate + gamma-L-Glutamyl-L-cysteine (R00894, EC 6.3.2.2). Catalysed by glutamate---cysteine ligase: gshA (X996_242), gshA (X996_569).
L-Histidine => Hercynine. L-Histidine + 3 S-Adenosyl-L-methionine + H+ <=> Hercynine + 3 S-Adenosyl-L-homocysteine (R01169, EC 2.1.1.44). Catalysed by L-histidine Nalpha-methyltransferase: egtD (X996_3898).
trans,trans-Farnesyl diphosphate <=> di-trans,poly-cis-Undecaprenyl diphosphate. trans,trans-Farnesyl diphosphate + 8 Isopentenyl diphosphate <=> di-trans,poly-cis-Undecaprenyl diphosphate + 8 Diphosphate (R06447, EC 2.5.1.31). Catalysed by undecaprenyl diphosphate synthase: uppS (X996_2015).
trans,trans-Farnesyl diphosphate <=> all-trans-Octaprenyl diphosphate. trans,trans-Farnesyl diphosphate + 5 Isopentenyl diphosphate <=> all-trans-Octaprenyl diphosphate + 5 Diphosphate (R09248, EC 2.5.1.90). Catalysed by octaprenyl-diphosphate synthase: X996_1148.
S-Farnesyl protein <=> Protein C-terminal S-farnesyl-L-cysteine. S-Farnesyl protein + H2O <=> Protein C-terminal S-farnesyl-L-cysteine + Peptide (R09845, EC 3.4.24.84). Catalysed by STE24 endopeptidase: X996_1674.
Acyl-carrier protein + Malonyl-CoA <=> Malonyl-[acyl-carrier protein]. Malonyl-CoA + Acyl-carrier protein <=> CoA + Malonyl-[acyl-carrier protein] (R01626, EC 2.3.1.39). Catalysed by [acyl-carrier-protein] S-malonyltransferase: fabD (X996_1720), mdcH (X996_2870).
Acetyl-CoA <=> Malonyl-CoA. ATP + Acetyl-CoA + HCO3- <=> ADP + Orthophosphate + Malonyl-CoA (R00742, EC 6.4.1.2). Catalysed by acetyl-CoA carboxylase, biotin carboxylase subunit: accC (X996_1171), accC (X996_4934); acetyl-CoA carboxylase carboxyl transferase subunit alpha: accA (X996_1925); acetyl-CoA carboxylase carboxyl transferase subunit beta: accD (X996_5851); acetyl-CoA carboxylase biotin carboxyl carrier protein: accB (X996_1172), X996_4933.
Acetaldehyde <=> Acetate. Acetaldehyde + NAD+ + H2O <=> Acetate + NADH + H+ (R00710, EC 1.2.1.3). Catalysed by aldehyde dehydrogenase (NAD+): X996_2257, X996_3181.
Acetate <=> Acetyl-CoA. ATP + Acetate + CoA <=> AMP + Diphosphate + Acetyl-CoA (R00235, EC 6.2.1.1). Catalysed by acetyl-CoA synthetase: X996_2822, X996_3798, acs (X996_4733).
Propanoyl-CoA + Acetyl-CoA <=> 2-Methylacetoacetyl-CoA. Propanoyl-CoA + Acetyl-CoA <=> CoA + 2-Methylacetoacetyl-CoA (R00927, EC 2.3.1.16). Catalysed by acetyl-CoA acyltransferase: X996_2130, X996_50.
cis-beta-D-Glucosyl-2-hydroxycinnamate <=> cis-2-Hydroxycinnamate. cis-beta-D-Glucosyl-2-hydroxycinnamate + H2O <=> cis-2-Hydroxycinnamate + D-Glucose (R04998, EC 3.2.1.21). Catalysed by beta-glucosidase: X996_5979.
Acetaldehyde <=> Acetate. Acetaldehyde + NADP+ + H2O <=> Acetate + NADPH + H+ (R00711, EC 1.2.1.-). Catalysed by aldehyde dehydrogenase: acoD (X996_741).
Malonyl-CoA <=> Dodecanoyl-[acyl-carrier protein]. Malonyl-CoA + Acetyl-CoA <=> Dodecanoyl-[acyl-carrier protein] (R11671). Catalysed by 3-oxoacyl-[acyl-carrier protein] reductase: fabG (X996_1721), X996_3051, X996_3182, X996_3949, X996_4102, X996_4459; enoyl-[acyl-carrier protein] reductase I: fabI (X996_1962), X996_3907; [acyl-carrier-protein] S-malonyltransferase: fabD, mdcH.
Phosphoenolpyruvate + Glycerone <=> Pyruvate + Glycerone phosphate (R01012, EC 2.7.1.121). Catalysed by phosphoenolpyruvate---glycerone phosphotransferase subunit DhaK: X996_4864.
Pyruvate <=> Phosphoenolpyruvate. ATP + Pyruvate + H2O <=> AMP + Phosphoenolpyruvate + Orthophosphate (R00199, EC 2.7.9.2). Catalysed by pyruvate, water dikinase: ppsA (X996_2032).
Pyruvate <=> Phosphoenolpyruvate. ATP + Pyruvate <=> ADP + Phosphoenolpyruvate (R00200, EC 2.7.1.40). Catalysed by pyruvate kinase: pyk (X996_3406), pyk (X996_5005).
Pyruvate <=> Acetyl-CoA. Pyruvate + CoA + NAD+ <=> Acetyl-CoA + CO2 + NADH + H+ (R00209, EC 1.2.1.104). Catalysed by pyruvate dehydrogenase E1 component: aceE (X996_1866), aceE (X996_5834); dihydrolipoyl dehydrogenase: lpdA; pyruvate dehydrogenase E2 component (dihydrolipoyllysine-residue acetyltransferase): aceF (X996_1867).
Oxaloacetate <=> Phosphoenolpyruvate. GTP + Oxaloacetate <=> GDP + Phosphoenolpyruvate + CO2 (R00431, EC 4.1.1.32). Catalysed by phosphoenolpyruvate carboxykinase (GTP): X996_2882.
Oxaloacetate <=> Phosphoenolpyruvate. ITP + Oxaloacetate <=> IDP + Phosphoenolpyruvate + CO2 (R00726, EC 4.1.1.32). Catalysed by phosphoenolpyruvate carboxykinase (GTP): X996_2882.
4-Coumarate <=> 4-Hydroxystyrene. 4-Coumarate <=> 4-Hydroxystyrene + CO2 (R02952, EC 4.1.1.102). Catalysed by flavin prenyltransferase: X996_1049.
Sinapyl alcohol <=> Syringyl lignin (R03919, EC 1.11.1.21). Catalysed by catalase-peroxidase: katG (X996_1293).
L-Tyrosine <=> 3,4-Dihydroxy-L-phenylalanine. L-Tyrosine + Oxygen <=> 3,4-Dihydroxy-L-phenylalanine + H2O (R00731, EC 1.14.18.1). Catalysed by tyrosinase: melO (X996_5813).
L-Tyrosine <=> 3-(4-Hydroxyphenyl)pyruvate. L-Tyrosine + 2-Oxoglutarate <=> 3-(4-Hydroxyphenyl)pyruvate + L-Glutamate (R00734, EC 2.6.1.57, 2.6.1.9). Catalysed by histidinol-phosphate aminotransferase: hisC, X996_2439, X996_3948; aromatic-amino-acid transaminase: tyrB, X996_4753.
Tyramine <=> Dopamine. Tyramine + Oxygen + NADH + H+ <=> Dopamine + NAD+ + H2O (R02383, EC 1.14.18.1). Catalysed by tyrosinase: melO.
Coniferyl alcohol <=> Guaiacyl lignin (R02596, EC 1.11.1.21). Catalysed by catalase-peroxidase: katG.
4-Coumaryl alcohol <=> p-Hydroxyphenyl lignin (R04007, EC 1.11.1.21). Catalysed by catalase-peroxidase: katG.
Dimethylallyl diphosphate <=> tRNA containing 6-isopentenyladenosine. Dimethylallyl diphosphate + tRNA adenine <=> Diphosphate + tRNA containing 6-isopentenyladenosine (R01122, EC 2.5.1.75). Catalysed by tRNA dimethylallyltransferase: miaA (X996_1342).
Dimethylallyl diphosphate <=> 1-Hydroxy-2-methyl-2-butenyl 4-diphosphate. Dimethylallyl diphosphate + 2 Oxidized ferredoxin + H2O <=> 1-Hydroxy-2-methyl-2-butenyl 4-diphosphate + 2 Reduced ferredoxin + 2 H+ (R08210, EC 1.17.7.4). Catalysed by 4-hydroxy-3-methylbut-2-en-1-yl diphosphate reductase: ispH.
Menaquinone <=> Menaquinol. Menaquinone + H+ + NADH <=> Menaquinol + NAD+ (R02964, EC 1.6.5.2). Catalysed by NAD(P)H dehydrogenase (quinone): X996_4942; NAD(P)H dehydrogenase (quinone): wrbA (X996_2691), X996_859.
Phenazine-1-carboxylate <=> 1-Hydroxyphenazine. Phenazine-1-carboxylate + NADH + Oxygen + H+ <=> 1-Hydroxyphenazine + NAD+ + CO2 + H2O (R11578, EC 1.14.13.218). Catalysed by 5-methylphenazine-1-carboxylate 1-monooxygenase: X996_5401.
Isochorismate <=> Salicylate. Isochorismate <=> Salicylate + Pyruvate (R06602, EC 4.2.99.21). Catalysed by isochorismate pyruvate lyase: pchB (X996_3763).
Phylloquinol <=> Phylloquinone. Phylloquinone + NADH + H+ <=> Phylloquinol + NAD+ (R03816, EC 1.6.5.2). Catalysed by NAD(P)H dehydrogenase (quinone): X996_4942; NAD(P)H dehydrogenase (quinone): wrbA, X996_859.
Diacetyl <=> (S)-Acetoin. Diacetyl + NADH + H+ <=> (S)-Acetoin + NAD+ (R09078, EC 1.1.1.304). Catalysed by meso-butanediol dehydrogenase / (S,S)-butanediol dehydrogenase / diacetyl reductase: X996_623.
L-Valine <=> 3-Methyl-2-oxobutanoic acid. L-Valine + Pyruvate <=> 3-Methyl-2-oxobutanoic acid + L-Alanine (R01215, EC 2.6.1.66). Catalysed by alanine-synthesizing transaminase: X996_2182.
2-Oxoglutarate <=> Succinyl-CoA. 2-Oxoglutarate + CoA + NAD+ <=> Succinyl-CoA + CO2 + NADH + H+ (R08549, EC 1.2.1.105). Catalysed by 2-oxoglutarate dehydrogenase E1 component: sucA (X996_2633); dihydrolipoyl dehydrogenase: lpdA; 2-oxoglutarate dehydrogenase E2 component (dihydrolipoamide succinyltransferase): sucB (X996_2632).
L-Glutamate <=> 2-Oxoglutarate. 2 L-Glutamate + NADP+ <=> L-Glutamine + 2-Oxoglutarate + NADPH + H+ (R00114, EC 1.4.1.13). Catalysed by glutamate synthase (NADPH) large chain: X996_961; glutamate synthase (NADPH) small chain: gltD (X996_962).
L-Glutamate <=> L-Glutamyl 5-phosphate. ATP + L-Glutamate <=> ADP + L-Glutamyl 5-phosphate (R00239, EC 2.7.2.11). Catalysed by glutamate 5-kinase: proB (X996_1152).
L-Glutamate <=> N-Acetyl-L-glutamate. Acetyl-CoA + L-Glutamate <=> CoA + N-Acetyl-L-glutamate (R00259, EC 2.3.1.1). Catalysed by glutamate N-acetyltransferase / amino-acid N-acetyltransferase: argJ (X996_1119); amino-acid N-acetyltransferase: argA (X996_1841).
N-Acetyl-L-glutamate <=> N-Acetyl-L-glutamate 5-phosphate. ATP + N-Acetyl-L-glutamate <=> ADP + N-Acetyl-L-glutamate 5-phosphate (R02649, EC 2.7.2.8). Catalysed by acetylglutamate kinase: argB (X996_512).
L-Glutamate + L-Aspartate 4-semialdehyde <=> 2-Oxoglutarate + L-2,4-Diaminobutanoate (R06977, EC 2.6.1.76). Catalysed by diaminobutyrate-2-oxoglutarate transaminase: X996_201, X996_6001.
Uroporphyrinogen I <=> Coproporphyrinogen I. Uroporphyrinogen I <=> Coproporphyrinogen I + 4 CO2 (R04972, EC 4.1.1.37). Catalysed by uroporphyrinogen decarboxylase: hemE.
Coproporphyrinogen III <=> Coproporphyrin III. Coproporphyrinogen III + 3 Oxygen <=> Coproporphyrin III + 3 Hydrogen peroxide (R04178, EC 1.3.3.15). Catalysed by protoporphyrinogen/coproporphyrinogen III oxidase: X996_4484.
Protoporphyrin <=> Magnesium protoporphyrin. ATP + Protoporphyrin + Magnesium cation + H2O <=> ADP + Orthophosphate + Magnesium protoporphyrin + 2 H+ (R03877, EC 6.6.1.1). Catalysed by magnesium chelatase subunit I: X996_2482.
Heme <=> Heme O. Heme + H2O + trans,trans-Farnesyl diphosphate <=> Heme O + Diphosphate (R07411, EC 2.5.1.141). Catalysed by heme o synthase: cyoE (X996_216).
Heme O <=> Heme A. Heme O + H2O + 2 Acceptor <=> Heme A + 2 Reduced acceptor (R07412, EC 1.17.99.9). Catalysed by heme a synthase: X996_217.
Heme <=> Biliverdin-IX-delta. Heme + 3 Reduced acceptor + 3 Oxygen <=> Biliverdin-IX-delta + CO + Fe2+ + 3 Acceptor + 3 H2O (R11816, EC 1.14.99.58). Catalysed by heme oxygenase (biliverdin-IX-beta and delta-forming): X996_832.
3-Phospho-D-glycerate <=> 3-Phospho-D-glyceroyl phosphate. ATP + 3-Phospho-D-glycerate <=> ADP + 3-Phospho-D-glyceroyl phosphate (R01512, EC 2.7.2.3). Catalysed by phosphoglycerate kinase: X996_3407.
3-Phospho-D-glycerate <=> 3-Phosphonooxypyruvate. 3-Phospho-D-glycerate + NAD+ <=> 3-Phosphonooxypyruvate + NADH + H+ (R01513, EC 1.1.1.95). Catalysed by D-3-phosphoglycerate dehydrogenase / 2-oxoglutarate reductase: X996_2961, X996_549.
L-Serine <=> Pyruvate. L-Serine <=> Pyruvate + Ammonia (R00220, EC 4.3.1.17, 4.3.1.19). Catalysed by L-serine dehydratase: X996_3694, X996_746; threonine dehydratase: psdht (X996_2074), ilvA (X996_4485), ilvA (X996_67).
L-Serine <=> O-Phospho-L-serine. O-Phospho-L-serine + H2O <=> L-Serine + Orthophosphate (R00582, EC 3.1.3.3). Catalysed by phosphoserine phosphatase: serB (X996_2250).
O-Phospho-L-serine <=> 3-Phosphonooxypyruvate. O-Phospho-L-serine + 2-Oxoglutarate <=> 3-Phosphonooxypyruvate + L-Glutamate (R04173, EC 2.6.1.52). Catalysed by phosphoserine aminotransferase: serC (X996_1637), serC (X996_1948).
L-Cystathionine <=> L-Homocysteine. L-Cystathionine + H2O <=> L-Homocysteine + Ammonia + Pyruvate (R01286, EC 4.4.1.13). Catalysed by cysteine-S-conjugate beta-lyase: metC (X996_2249).
L-Homocysteine <=> L-Methionine. 5-Methyltetrahydrofolate + L-Homocysteine <=> Tetrahydrofolate + L-Methionine (R00946, EC 2.1.1.13). Catalysed by 5-methyltetrahydrofolate--homocysteine methyltransferase: X996_292, metH (X996_293).
2-(2'-Methylthio)ethylmalic acid <=> 3-(2'-Methylthio)ethylmalic acid (R08620, EC 4.2.1.170). Catalysed by 3-isopropylmalate/(R)-2-methylmalate dehydratase large subunit: leuC.
2-Oxo-5-methylthiopentanoic acid <=> Homomethionine. 2-Oxo-5-methylthiopentanoic acid + L-Amino acid <=> Homomethionine + 2-Oxo acid (R08622, EC 2.6.1.-). Catalysed by branched-chain amino acid aminotransferase: ilvE.
L-Homocysteine <=> L-Methionine. 5-Methyltetrahydropteroyltri-L-glutamate + L-Homocysteine <=> Tetrahydropteroyltri-L-glutamate + L-Methionine (R04405, EC 2.1.1.14). Catalysed by 5-methyltetrahydropteroyltriglutamate--homocysteine methyltransferase: metE (X996_1611).
D-Glycerate <=> 2-Phospho-D-glycerate. D-Glycerate + ATP <=> 2-Phospho-D-glycerate + ADP (R08572, EC 2.7.1.165). Catalysed by glycerate 2-kinase: X996_2103, X996_5006.
2-Phospho-D-glycerate <=> Phosphoenolpyruvate. 2-Phospho-D-glycerate <=> Phosphoenolpyruvate + H2O (R00658, EC 4.2.1.11). Catalysed by enolase 1/2/3: eno (X996_1896).
2-Phospho-D-glycerate <=> 3-Phospho-D-glycerate (R01518, EC 5.4.2.11). Catalysed by 2,3-bisphosphoglycerate-dependent phosphoglycerate mutase: gpmA (X996_235); 2,3-bisphosphoglycerate-dependent phosphoglycerate mutase: X996_1253.
Ammonia <=> Carbamoyl phosphate. ATP + Ammonia + HCO3- <=> ADP + Carbamoyl phosphate + H2O (R00150, EC 2.7.2.2). Catalysed by carbamate kinase: arcC (X996_2458).
Ammonia <=> L-Glutamine. L-Glutamine + H2O <=> L-Glutamate + Ammonia (R00256, EC 3.5.1.2, 6.3.5.5). Catalysed by glutaminase: glsA (X996_3808); carbamoyl-phosphate synthase large subunit: carB; carbamoyl-phosphate synthase small subunit: carA.
L-Proline <=> (S)-1-Pyrroline-5-carboxylate. L-Proline + NAD+ <=> (S)-1-Pyrroline-5-carboxylate + NADH + H+ (R01248, EC 1.5.1.2). Catalysed by pyrroline-5-carboxylate reductase: proC (X996_1311).
L-Proline <=> (S)-1-Pyrroline-5-carboxylate. L-Proline + NADP+ <=> (S)-1-Pyrroline-5-carboxylate + NADPH + H+ (R01251, EC 1.5.1.2). Catalysed by pyrroline-5-carboxylate reductase: proC.
L-Proline <=> (S)-1-Pyrroline-5-carboxylate. L-Proline + Quinone <=> (S)-1-Pyrroline-5-carboxylate + Hydroquinone (R01253, EC 1.5.5.2). Catalysed by RHH-type transcriptional regulator, proline utilization regulon repressor / proline dehydrogenase / delta 1-pyrroline-5-carboxylate dehydrogenase: X996_722.
ATP + Glycerol <=> ADP + sn-Glycerol 3-phosphate (R00847, EC 2.7.1.30). Catalysed by glycerol kinase: glpK (X996_13).
ATP + Glycerone <=> ADP + Glycerone phosphate (R01011, EC 2.7.1.29). Catalysed by triose/dihydroxyacetone kinase / FAD-AMP lyase (cyclizing): dak (X996_2322).
Links 1-Acylglycerol and Glycerol. 1-Acylglycerol + H2O <=> Glycerol + Fatty acid (R01351, EC 3.1.1.23). Catalysed by acylglycerol lipase: X996_1652.
Links D-Glyceraldehyde and D-Glycerate. D-Glyceraldehyde + NAD+ + H2O <=> D-Glycerate + NADH + H+ (R01752, EC 1.2.1.3). Catalysed by aldehyde dehydrogenase (NAD+): X996_2257, X996_3181.
Links Triacylglycerol and 1,2-Diacyl-sn-glycerol. Triacylglycerol + H2O <=> 1,2-Diacyl-sn-glycerol + Fatty acid (R02250, EC 3.1.1.3). Catalysed by triacylglycerol lipase: lip (X996_5176), lipA (X996_5801).
CDP-diacylglycerol <=> Phosphatidylserine. CDP-diacylglycerol + L-Serine <=> CMP + Phosphatidylserine (R01800, EC 2.7.8.8). Catalysed by CDP-diacylglycerol---serine O-phosphatidyltransferase: pssA (X996_3017).
Phosphatidylserine <=> Phosphatidylethanolamine. Phosphatidylserine <=> Phosphatidylethanolamine + CO2 (R02055, EC 4.1.1.65). Catalysed by phosphatidylserine decarboxylase: X996_3018, X996_5241.
Phosphatidate <=> CDP-diacylglycerol. CTP + Phosphatidate <=> Diphosphate + CDP-diacylglycerol (R01799, EC 2.7.7.41). Catalysed by phosphatidate cytidylyltransferase: X996_2016.
Phosphatidate <=> 1-Acyl-sn-glycerol 3-phosphate. Phosphatidate + CoA <=> 1-Acyl-sn-glycerol 3-phosphate + Acyl-CoA (R02241, EC 2.3.1.51). Catalysed by 1-acyl-sn-glycerol-3-phosphate acyltransferase: X996_1472, X996_35.
Phosphatidylcholine <=> 1,2-Diacyl-sn-glycerol. Phosphatidylcholine + H2O <=> 1,2-Diacyl-sn-glycerol + Choline phosphate (R01312, EC 3.1.4.3). Catalysed by phospholipase C: X996_1761, X996_2600, X996_366, X996_4000, X996_4524, X996_5068.
1,2-Diacyl-sn-glycerol <=> Phosphatidate. ATP + 1,2-Diacyl-sn-glycerol <=> ADP + Phosphatidate (R02240, EC 2.7.1.107). Catalysed by diacylglycerol kinase (ATP): X996_3028.
Phosphatidylethanolamine <=> 1,2-Diacyl-sn-glycerol. Phosphatidylethanolamine + H2O <=> 1,2-Diacyl-sn-glycerol + Ethanolamine phosphate (R02052, EC 3.1.4.3). Catalysed by phospholipase C: X996_1761, X996_2600, X996_366, X996_4000, X996_4524, X996_5068.

Name of this pathway: Biosynthesis of secondary metabolites - Burkholderia pseudomallei A79A
KEGG pathway bpso01110
